Reactive oxygen species degradation in an organism or community that the file does not name
Subsystem of Tissue (WalhoutLab/eFPA), a genome-scale metabolic model of an organism or community that the file does not name. It holds 8 reactions and 20 genes.

reaction | equation | compartment | EC | gene rule | PMID
RC00009_I | 2 Hydrogen peroxide -> 2 H2O + O2 | cytosol | 1.11.1.6 | ctl-1_I or ctl-2_I or ctl-3_I | -
RC00009_X | 2 Hydrogen peroxide -> 2 H2O + O2 | cytosol | 1.11.1.6 | ctl-1_X or ctl-2_X or ctl-3_X | -
RC00275_I | 2 H+ + 2 Superoxide anion -> Hydrogen peroxide + O2 | cytosol | 1.15.1.1 | sod-1_I or sod-4_I or sod-5_I | -
RC00275_X | 2 H+ + 2 Superoxide anion -> Hydrogen peroxide + O2 | cytosol | 1.15.1.1 | sod-1_X or sod-4_X or sod-5_X | -
RM00275_I | 2 H+ + 2 Superoxide anion -> O2 + Hydrogen peroxide | mitochondrion | 1.15.1.1 | sod-1_I or sod-2_I or sod-3_I | -
RM00275_X | 2 H+ + 2 Superoxide anion -> O2 + Hydrogen peroxide | mitochondrion | 1.15.1.1 | sod-1_X or sod-2_X or sod-3_X | -
RMC0075_I | Hydrogen peroxide + Reduced thioredoxin -> 2 H2O + Oxidized thioredoxin | mitochondrion | 1.11.1.15 | prdx-2_I or prdx-3_I | -
RMC0075_X | Hydrogen peroxide + Reduced thioredoxin -> 2 H2O + Oxidized thioredoxin | mitochondrion | 1.11.1.15 | prdx-2_X or prdx-3_X | -

Genes: ctl-1_I, ctl-2_I, ctl-3_I, ctl-1_X, ctl-2_X, ctl-3_X, sod-1_I, sod-4_I, sod-5_I, sod-1_X, sod-4_X, sod-5_X, sod-2_I, sod-3_I, sod-2_X, sod-3_X, prdx-2_I, prdx-3_I, prdx-2_X, prdx-3_X